Phospholipid Biosynthesis CL(15:0cycw5/19:0cycw7/19:0cycw7/19:0cycw7) (SMP0121530, PW122838)

Organism: Pseudomonas aeruginosa
Category: Metabolite Pathway / Metabolic
Propagated by homology from SMP0001219

Summary:
Phospholipids are membrane components in P. aeruginosa. All phospholipids contain sn-glycerol-3-phosphate esterified with fatty acids at the sn-1 and sn-2 positions. The reaction starts from a glycerone phosphate (dihydroxyacetone phosphate) produced in glycolysis. The glycerone phosphate is transformed into an sn-glycerol 3-phosphate (glycerol 3 phosphate) by NADPH-driven glycerol-3-phosphate dehydrogenase. sn-Glycerol 3-phosphate is transformed to a 1-acyl-sn-glycerol 3-phosphate (lysophosphatidic acid). This can be achieved by an sn-glycerol-3-phosphate acyltransferase that interacts either with a long-chain acyl-CoA or with an acyl-[acp]. The 1-acyl-sn-glycerol 3-phosphate is transformed into a 1,2-diacyl-sn-glycerol 3-phosphate (phosphatidic acid) through a 1-acylglycerol-3-phosphate O-acyltransferase. This compound is then converted into a CPD-diacylglycerol through a CTP phosphatidate cytididyltransferase. CPD-diacylglycerol can be transformed either into an L-1-phosphatidylserine or an L-1-phosphatidylglycerol-phosphate through a phosphatidylserine synthase or a phosphatidylglycerophosphate synthase, respectively. The L-1-phosphatidylserine transforms into L-1-phosphatidylethanolamine through a phosphatidylserine decarboxylase. On the other hand, L-1-phosphatidylglycerol-phosphate gets transformed into an L-1-phosphatidyl-glycerol through a phosphatidylglycerophosphatase. These 2 products combine to produce a cardiolipin and an ethanolamine. The L-1 phosphatidyl-glycerol can also interact with cardiolipin synthase resulting in a glycerol and a cardiolipin.

Proteins:
Cardiolipin synthase A (clsA, B7V5T6); acyl-[acp]; Phosphatidylserine decarboxylase proenzyme (psd, A6VD70); Glycerol-3-phosphate acyltransferase (plsB, B7V2U0)

Metabolites:
11,12-Methyleneoctadecanoyl-CoA; 9,10-Methylenetetradecanoyl-CoA; CDP-DG(15:0cycw5/19:0cycw7); CDP-DG(19:0cycw7/19:0cycw7); CL(15:0cycw5/19:0cycw7/19:0cycw7/19:0cycw7); Carbon dioxide; Coenzyme A; Cytidine monophosphate; Cytidine triphosphate; Dihydroxyacetone phosphate; Ethanolamine; Glycerol; Glycerol 3-phosphate; Hydrogen Ion; L-Serine; LPA(15:0cycw5/0:0); NADP; NADPH; PA(15:0cycw5/19:0cycw7); PE(15:0cycw5/19:0cycw7); PG(15:0cycw5/19:0cycw7); PG(19:0cycw7/19:0cycw7); PGP(19:0cycw7/19:0cycw7); PS(15:0cycw5/19:0cycw7); Phosphate; Pyrophosphate; Water; a holo-[acyl-carrier protein]

Reactions and transport:
1. Dihydroxyacetone phosphate + Hydrogen Ion + NADPH => NADP + Glycerol 3-phosphate; catalyst: glycerol-3-phosphate dehydrogenase (aerobic); EC 1.1.1.94
2. Glycerol 3-phosphate + 9,10-Methylenetetradecanoyl-CoA => Coenzyme A + LPA(15:0cycw5/0:0); catalyst: Glycerol-3-phosphate acyltransferase (plsB)
3. LPA(15:0cycw5/0:0) + 11,12-Methyleneoctadecanoyl-CoA => Coenzyme A + PA(15:0cycw5/19:0cycw7)
4. Cytidine triphosphate + Hydrogen Ion + PA(15:0cycw5/19:0cycw7) => CDP-DG(15:0cycw5/19:0cycw7) + Pyrophosphate
5. CDP-DG(15:0cycw5/19:0cycw7) + L-Serine => Cytidine monophosphate + Hydrogen Ion + PS(15:0cycw5/19:0cycw7)
6. Hydrogen Ion + PS(15:0cycw5/19:0cycw7) => PE(15:0cycw5/19:0cycw7) + Carbon dioxide; catalyst: Phosphatidylserine decarboxylase proenzyme (psd)
7. LPA(15:0cycw5/0:0) + acyl-[acp] => a holo-[acyl-carrier protein] + PA(15:0cycw5/19:0cycw7); EC 2.3.1.51
8. acyl-[acp] + Glycerol 3-phosphate => a holo-[acyl-carrier protein] + LPA(15:0cycw5/0:0); catalyst: Glycerol-3-phosphate acyltransferase (plsB); EC 2.3.1.15
9. CDP-DG(19:0cycw7/19:0cycw7) + Glycerol 3-phosphate => Cytidine monophosphate + Hydrogen Ion + PGP(19:0cycw7/19:0cycw7); EC 2.7.8.5
10. Water + PGP(19:0cycw7/19:0cycw7) => PG(19:0cycw7/19:0cycw7) + Phosphate; catalyst: phosphatidylglycerophosphatase
11. PG(19:0cycw7/19:0cycw7) + PG(15:0cycw5/19:0cycw7) => Glycerol + CL(15:0cycw5/19:0cycw7/19:0cycw7/19:0cycw7); catalyst: cardiolipin synthase (clsA); EC 2.7.8.-
12. PG(19:0cycw7/19:0cycw7) + PE(15:0cycw5/19:0cycw7) => Ethanolamine + CL(15:0cycw5/19:0cycw7/19:0cycw7/19:0cycw7)

Linked pathways:
Glycolysis and Pyruvate Dehydrogenase (SMP0000807) via Dihydroxyacetone phosphate

References:
PMID 17038190, PMID 28767643, PMID 8654980, PMID 10984043, PMID 19047519